AGORA2 Escherichia coli 96 0428: Miscellaneous
Organism: Escherichia coli 96 0428
16 reactions and 31 genes.

- ADP + beta-L-Aldose 1-phosphate ⇌ ADP-aldose + phosphate in the cytosol. ADP:alpha-D-aldose-1-phosphate adenylyltransferase, encoded by WP_001090366.1.
- Amide + H2O ⇌ R total + Ammonium in the cytosol. Amide hydrolase, encoded by BE38_RS01570 or WP_001301638.1.
- 2,3-bisphosphonato-D-glycerate(5-) + ATP + H+ ⇌ ADP + Cyclic 2,3-bisphospho-D-glycerate + phosphate in the cytosol. cyclic 2,3-diphosphoglycerate synthase, encoded by WP_001219242.1 or BE38_RS07865.
- L-arginine + Glyceraldehyde 3-phosphate ⇌ H+ + L-N2-(2-Carboxyethyl)arginine + phosphate in the cytosol. D-Glyceraldehyde 3-phosphate phosphatase, encoded by BE38_RS05630 or WP_000357265.1.
- CO2 + H2O ⇌ H+ + Bicarbonate in the cytosol. Carboxylic Acid Dissociation (EC 4.2.1.1), encoded by (BE38_RS21360 or BE38_RS22540 or WP_000658652.1) or WP_000651595.1. MetaNetX MNXR2856.
- Peptidylproline-(Omega=0) ⇌ Peptidylproline-(Omega=180) in the cytosol. Peptidylproline Cis-Trans-Isomerase (EC 5.2.1.8), encoded by WP_000861334.1. Rhea 16240; KEGG R04273.
- N-Substituted-Aminoacyl-tRNA + H2O → N-Substituted-Amino-Acid + tRNA in the cytosol. Aminoacyl-tRNA Aminoacylhydrolase (EC 3.1.1.29), encoded by BE38_RS02245. Rhea 54451; KEGG R04238.
- Peptide-2-[3-Carboxy-3-(Methylammonio)Propyl]-L-Histidine + S-Adenosyl-L-homocysteine + H+ ⇌ Peptide-2-(3-Carboxy-3-Aminopropyl)-L-Histidine + S-Adenosyl-L-methionine in the cytosol. S-Adenosyl-L-Methionine:2- (3-Carboxy-3-Aminopropyl)-L-Histidine Methyltransferase (EC 2.1.1.98), encoded by BE38_RS17530 or WP_000068725.1 or WP_000838077.1. Rhea 36422; KEGG R04481.
- 2-Hydroxymethylnaphthalene + NAD+ ⇌ 2-Naphthaldehyde + H+ + NADH in the cytosol. alcohol:NAD+ oxidoreductase, encoded by BE38_RS14645 or BE38_RS00055 or BE38_RS15870 or BE38_RS03550 or BE38_RS21420.
- 1-Hydroxymethylnaphthalene + NAD+ ⇌ 1-Naphthaldehyde + H+ + NADH in the cytosol. alcohol:NAD+ oxidoreductase, encoded by BE38_RS03550 or BE38_RS15870 or BE38_RS21420 or BE38_RS14645 or BE38_RS00055.
- H2O + Phosphate monoester ⇌ H+ + alcohol + phosphate in the cytosol. Orthophosphoric-monoester phosphohydrolase (alkaline optimum), encoded by WP_000985542.1 or WP_000114286.1.
- NAD+ + Peptide diphthamide ⇌ H+ + Nicotinamide + Peptide N-(ADP-D-ribosyl)diphthamide in the cytosol. NAD+:peptide-diphthamide N-(ADP-D-ribosyl)transferase, encoded by WP_000477811.1 or BE38_RS23235.
- Primary alcohol + NAD+ ⇌ Aldehyde + H+ + NADH in the cytosol. primary_alcohol:NAD+ oxidoreductase, encoded by BE38_RS00055 or BE38_RS14645 or BE38_RS15870 or BE38_RS03550 or BE38_RS21420.
- [Acetyl-CoA carboxylase] phosphate + H2O ⇌ [Acetyl-CoA carboxylase] + H+ + phosphate in the cytosol. [Acetyl-CoA carboxylase] phosphate phosphohydrolase, encoded by WP_000482901.1 or WP_000057871.1.
- Hydrogen peroxide + methanol → formaldehyde + 2 H2O in the cytosol. Peroxidase (Multiple Substrates) (EC 1.11.1.21, 1.11.1.6, 1.11.1.7), encoded by (WP_000488340.1 or BE38_RS01635 or BE38_RS23885 or BE38_RS13255) or (BE38_RS23885 or BE38_RS01635). Rhea 30694; KEGG R00602; MetaNetX MNXR103159.
- Secondary alcohol + NAD+ ⇌ H+ + Ketone + NADH in the cytosol. Secondary_alcohol:NAD+ oxidoreductase, encoded by BE38_RS14645 or BE38_RS00055 or BE38_RS15870 or BE38_RS03550 or BE38_RS21420.

Genes: WP_001090366.1, BE38_RS01570, WP_001301638.1, WP_001219242.1, BE38_RS07865, BE38_RS05630, WP_000357265.1, BE38_RS21360, BE38_RS22540, WP_000658652.1, WP_000651595.1, WP_000861334.1, BE38_RS02245, BE38_RS17530, WP_000068725.1, WP_000838077.1, BE38_RS14645, BE38_RS00055, BE38_RS15870, BE38_RS03550, BE38_RS21420, WP_000985542.1, WP_000114286.1, WP_000477811.1, BE38_RS23235, WP_000482901.1, WP_000057871.1, WP_000488340.1, BE38_RS01635, BE38_RS23885, BE38_RS13255